# Other types of O-glycan biosynthesis - Synechococcus sp. JA-3-3Ab
KEGG pathway cya00514
Organism: Synechococcus sp. JA-3-3Ab (Prokaryotes > Bacteria > Cyanobacteriota > Synechococcus)
Derived from the reference map by orthology, which does not show that the pathway is active here.
Class: Metabolism > Glycan biosynthesis and metabolism

[Reactions]
Dolichyl phosphate D-mannose + [Protein]-L-serine <=> Dolichyl phosphate + G13027 (R07620, EC 2.4.1.109). Catalysed by dolichyl-phosphate-mannose-protein mannosyltransferase: CYA_1457.
UDP-N-acetyl-D-glucosamine + [Protein]-L-serine <=> UDP + G12573 (R09304, EC 2.4.1.255). Catalysed by protein O-GlcNAc transferase: CYA_1854, CYA_1007.
